Gut microbiome atlas model msp_1221: Chlorocyclohexane and chlorobenzene degradation
Organism: [Mycoplasma] sp. CAG:776 (metagenomic species pangenome msp_1221)
5 reactions.
The model file names no subsystems; reactions are grouped by the subsystem or pathway that their identifiers have in BiGG, VMH, KEGG or MetaCyc, so a group may be only a fragment of its pathway.

1. Chloroacetic acid halidohydrolase (rxn03599), EC 3.8.1.2, 3.8.1.3
   H2O + Chloroacetic acid ⇌ H+ + Cl- + Glycolate  (cytosol)

2. 1,3,4,6-Tetrachloro-1,4-cyclohexadiene chlorohydrolase (rxn03670), EC 3.8.1.5
   H2O + 1,3,4,6-Tetrachloro-1,4-cyclohexadiene ⇌ H+ + Cl- + 2,4,5-Trichloro-2,5-cyclohexadiene-1-ol  (cytosol)

3. rxn03671, EC 3.8.1.5
   H2O + 2,4,5-Trichloro-2,5-cyclohexadiene-1-ol ⇌ H+ + Cl- + 2,5-Dichloro-2,5-cyclohexadiene-1,4-diol  (cytosol)

4. beta-hexachlorocyclohexane halidohydrolase (rxn07484), EC 3.8.1.5
   H2O + beta-BHC ⇌ H+ + Cl- + beta-2,3,4,5,6-Pentachlorocyclohexanol  (cytosol)

5. beta-2,3,4,5,6-Pentachlorocyclohexanol halidohydrolase (rxn07485), EC 3.8.1.5
   H2O + beta-2,3,4,5,6-Pentachlorocyclohexanol ⇌ H+ + Cl- + beta-2,3,5,6-Tetrachloro-1,4-cyclohexanediol  (cytosol)